Fatty Acid Degradation in Gardnerella vaginalis
Subsystem of 2702.497 (emmamglass/bacterialvaginosis_interactions), a genome-scale metabolic model of Gardnerella vaginalis. It holds 3 reactions and 2 genes.
The model file names no subsystems; reactions are grouped by the subsystem or pathway that their identifiers have in BiGG, VMH, KEGG or MetaCyc, so a group may be only a fragment of its pathway.
Gene identifiers with a prefix, such as gva:HMPREF0424_0362, appear to be sequence matches in KEGG and can belong to other species.

reaction | equation | compartment | EC | gene rule | PMID
Acetyl-Coa C-Acyltransferase, Putative / 3-Ketoacyl-Coa Thiolase, Putative | 2 Acetyl-CoA ⇌ Acetoacetyl-CoA + CoA | cytosol | 2.3.1.9 | gva:HMPREF0424_0362 | -
primary_alcohol:NAD+ oxidoreductase | 1-Alcohol + NAD ⇌ NADH + H+ + RCHO | cytosol | 1.1.1.1, 1.1.1.71 | gva:HMPREF0424_0254 | -
Palmitaldehyde:NAD+ oxidoreductase | Hexadecanal + H2O + NAD ⇌ NADH + 2 H+ + Palmitate | cytosol | 1.2.1.48 | - | -